Organism: Bos taurus
Category: Metabolite Pathway / Metabolic
Propagated by homology from SMP0018653

Summary:
A triglyceride (TG, triacylglycerol, TAG, or triacylglyceride) is an ester derived from glycerol and three fatty acids. Triglycerides are the main constituents of body fat in humans and other animals, as well as vegetable fat. They are also present in the blood to enable the bidirectional transference of adipose fat and blood glucose from the liver, and are a major component of human skin oils. (Wikipedia) De novo biosynthesis of triglycerides is also known as the phosphatidic acid pathway, and it is mainly associated with the liver and adipose tissue. All membrane-localized enzymes are coloured dark green in the image. First, dihydroxyacetone phosphate (or glycerone phosphate) from glycolysis is used by the cytosolic enzyme glycerol-3-phosphate dehydrogenase [NAD(+)] to synthesize sn-glycerol 3-phosphate. Second, the mitochondrial outer membrane enzyme glycerol-3-phosphate acyltransferase esterifies an acyl-group to the sn-1 position of sn-glycerol 3-phosphate to form 1-acyl-sn-glycerol 3-phosphate (lysophosphatidic acid or LPA). The next three steps are localized to the endoplasmic reticulum membrane. The enzyme 1-acyl-sn-glycerol-3-phosphate acyltransferase converts LPA into phosphatidic acid (1,2-diacyl-sn-glycerol 3-phosphate) by esterifying an acyl-group to the sn-2 position of the glycerol backbone. Next, magnesium-dependent phosphatidate phosphatase catalyzes the conversion of phosphatidic acid into diacylglycerol. Last, the enzyme diacylglycerol O-acyltransferase synthesizes triacylglycerol from diacylglycerol and a fatty acyl-CoA.

Reactions among these elements:
1. Dihydroxyacetone phosphate + NADH => Glycerol 3-phosphate + NAD; catalyst: Glycerol-3-phosphate dehydrogenase [NAD(+)], cytoplasmic (GPD1)
2. Stearoyl-CoA + Glycerol 3-phosphate => Coenzyme A + LysoPA(18:0/0:0); catalyst: Glycerol-3-phosphate acyltransferase (GNPAT), glycerol-3-phosphate acyltransferase
3. LysoPA(18:0/0:0) + Docosadienoyl-CoA => Coenzyme A + PA(18:0/22:2(13Z,16Z)); catalyst: 1-Acyl-sn-glycerol-3-phosphate acyltransferase (AGPAT1)
4. PA(18:0/22:2(13Z,16Z)) + Water => DG(18:0/22:2(13Z,16Z)/0:0) + Phosphate; catalyst: Phosphatidate phosphatase
5. DG(18:0/22:2(13Z,16Z)/0:0) + cis-Vaccenoyl-CoA => TG(18:0/22:2(13Z,16Z)/18:1(11Z)) + Coenzyme A; catalyst: Diacylglycerol O-acyltransferase

Proteins:
Glycerol-3-phosphate dehydrogenase [NAD(+)], cytoplasmic (GPD1, Q5EA88)

Metabolites:
cis-Vaccenoyl-CoA; Coenzyme A; DG(18:0/22:2(13Z,16Z)/0:0); Dihydroxyacetone phosphate; Docosadienoyl-CoA; Glycerol 3-phosphate; Hydrogen Ion; LysoPA(18:0/0:0); NAD; NADH; PA(18:0/22:2(13Z,16Z)); Phosphate; Stearoyl-CoA; TG(18:0/22:2(13Z,16Z)/18:1(11Z)); Water

References:
PMID 16305752, PMID 16276094, PMID 11860120, PMID 19393038, PMID 11827942, PMID 12077321

Pathway: De Novo Triacylglycerol Biosynthesis TG(18:0/22:2(13Z,16Z)/18:1(11Z)) (SMP0152416)